Galactose metabolism in an organism or community that the file does not name
Subsystem of Co-Culture Model (esig626/Metabolic_Networks), a genome-scale metabolic model of an organism or community that the file does not name. It holds 4 reactions.
The model file names no subsystems; reactions are grouped by the subsystem or pathway that their identifiers have in BiGG, VMH, KEGG or MetaCyc, so a group may be only a fragment of its pathway.

1. Sucrose hydrolyzing enxyme  extracellular (SUCRe), EC 2.4.1.10, 2.4.1.4, 2.4.1.9
   H2O + Sucrose C12H22O11 <-> D-Fructose + D-Glucose  (extracellular)

2. UDPgalactose:D-glucose 4-beta-D-galactosyltransferase, Golgi apparatus (UGALGTg), EC 2.4.1.22
   D-Glucose + UDPgalactose <-> H+ + Lactose C12H22O11 + UDP C9H11N2O12P2  (Golgi)

3. GALU
   D-Glucose 1-phosphate + H+ + UTP C9H11N2O15P3 <-> Diphosphate + UDPglucose  (cytoplasm)

4. GALK
   ATP C10H12N5O13P3 + D-Galactose <-> ADP C10H12N5O10P2 + Alpha-D-Galactose 1-phosphate + H+  (cytoplasm)